SRR9219865.asm1 (Gibbons-Lab/2021_microbiome_course_data): Membrane bioenergetics
Organism: an organism or community that the file does not name
5 reactions and 16 genes.
The model file names no subsystems; reactions are grouped by the subsystem or pathway that their identifiers have in BiGG, VMH, KEGG or MetaCyc, so a group may be only a fragment of its pathway.

1. Menaquinol oxidase  71 protons
   2 H+ [cytosol] + Menaquinol 7 [cytosol] + 0.5 O2 [cytosol] -> H2O [cytosol] + 2 H+ [extracellular space] + Menaquinone 7 [cytosol]
   Genes: (k141_29_13 and k141_29_14) or (k141_525_10 and k141_525_11) or (k141_1318_149 and k141_525_10 and k141_829_15 and k141_829_16)

2. Menauinol oxidase  72 protons
   4 H+ [cytosol] + Menaquinol 7 [cytosol] + 0.5 O2 [cytosol] -> H2O [cytosol] + 4 H+ [extracellular space] + Menaquinone 7 [cytosol]
   Genes: k141_29_12 and k141_29_13 and k141_29_14

3. FMN reductase  NADPH dependent
   FMN C17H19N4O9P + H+ + NADPH -> Flavin mononucleotide reduced C17H21N4O9P + NADP+  (cytosol)
   Genes: k141_1421_26

4. Heme O synthase, EC 2.5.1.-
   Farnesyl diphosphate + H2O + Protoheme -> Heme O C49H56FeN4O5 + Diphosphate  (cytosol)
   Genes: k141_29_16

5. Nitrate reductase
   2 H+ [cytosol] + Menaquinol 7 [cytosol] + Nitrate [cytosol] -> H2O [cytosol] + 2 H+ [extracellular space] + Menaquinone 7 [cytosol] + Nitrite [cytosol]
   Genes: k141_1116_28 or (k141_1116_28 and k141_487_1) or (k141_197_10 and k141_197_11 and k141_197_8) or (k141_197_10 and k141_197_11 and k141_197_9)

Genes: k141_29_13, k141_29_14, k141_525_10, k141_525_11, k141_1318_149, k141_829_15, k141_829_16, k141_29_12, k141_1421_26, k141_29_16, k141_1116_28, k141_487_1, k141_197_10, k141_197_11, k141_197_8, k141_197_9